One subsystem of KBase model GCF_000397205.1, a genome-scale metabolic model of Pseudomonas protegens CHA0: 17 reactions and 19 genes.
The model file names no subsystems; reactions are grouped by the subsystem or pathway that their identifiers have in BiGG, VMH, KEGG or MetaCyc, so a group may be only a fragment of its pathway.

1. beta-D-Glucose:NAD+ 1-oxoreductase, EC 1.1.1.118, 1.1.1.47
   NAD + beta-D-Glucose <=> NADH + H+ + Gluconolactone  (cytosol)
   Genes: PFLCHA0_RS20800

2. beta-D-Glucose:NADP+ 1-oxoreductase, EC 1.1.1.119, 1.1.1.47
   NADP + beta-D-Glucose <=> NADPH + H+ + Gluconolactone  (cytosol)
   Genes: PFLCHA0_RS20800

3. ATP:D-ribose 5-phosphotransferase, EC 2.7.1.15
   ATP + D-Ribose <=> ADP + H+ + ribose-5-phosphate  (cytosol)
   Genes: PFLCHA0_RS10785

4. D-ribose-5-phosphate aldose-ketose-isomerase, EC 5.3.1.6
   ribose-5-phosphate <=> D-Ribulose5-phosphate  (cytosol)
   Genes: PFLCHA0_RS29225

5. D-Ribulose-5-phosphate 3-epimerase, EC 5.1.3.1
   D-Ribulose5-phosphate <=> D-Xylulose5-phosphate  (cytosol)
   Genes: PFLCHA0_RS27835

6. Sedoheptulose-7-phosphate:D-glyceraldehyde-3-phosphate glycolaldehyde transferase, EC 2.2.1.1
   Glyceraldehyde3-phosphate + Sedoheptulose7-phosphate <=> ribose-5-phosphate + D-Xylulose5-phosphate  (cytosol)
   Genes: PFLCHA0_RS11245 and PFLCHA0_RS28620

7. ATP:D-ribose-5-phosphate diphosphotransferase, EC 2.7.6.1
   ATP + ribose-5-phosphate <=> AMP + H+ + PRPP  (cytosol)
   Genes: PFLCHA0_RS25565

8. ATP:2-dehydro-3-deoxy-D-gluconate 6-phosphotransferase, EC 2.7.1.178, 2.7.1.45
   ATP + 2-keto-3-deoxygluconate <=> ADP + H+ + 2-Keto-3-deoxy-6-phosphogluconate  (cytosol)
   Genes: PFLCHA0_RS18050

9. 2-dehydro-3-deoxy-D-gluconate-6-phosphate D-glyceraldehyde-3-phosphate-lyase, EC 4.1.2.-, 4.1.2.14
   2-Keto-3-deoxy-6-phosphogluconate <=> Pyruvate + Glyceraldehyde3-phosphate  (cytosol)
   Genes: PFLCHA0_RS23375

10. sedoheptulose-7-phosphate:D-glyceraldehyde-3-phosphate glyceronetransferase, EC 2.2.1.2
   Glyceraldehyde3-phosphate + Sedoheptulose7-phosphate <=> D-fructose-6-phosphate + D-Erythrose4-phosphate  (cytosol)
   Genes: PFLCHA0_RS10165

11. Deoxyribokinase, EC 2.7.1.15
   ADP + H+ + deoxyribose-5-phosphate <=> ATP + Thyminose  (cytosol)
   Genes: PFLCHA0_RS10785

12. D-Gluconate:(acceptor) 2-oxidoreductase, EC 1.1.99.3
   FAD + H+ + GLCN <=> 2-Dehydro-D-gluconate + FADH2  (cytosol)
   Genes: PFLCHA0_RS00280 or PFLCHA0_RS00275 or PFLCHA0_RS00285

13. ATP:D-Gluconate 6-phosphotransferase, EC 2.7.1.12
   ATP + GLCN <=> ADP + H+ + 6-Phospho-D-gluconate  (cytosol)
   Genes: PFLCHA0_RS23235

14. 6-Phospho-D-gluconate hydro-lyase(2-dehydro-3-deoxy-6-phospho-D-gluconate-forming), EC 4.2.1.12
   6-Phospho-D-gluconate => H2O + 2-Keto-3-deoxy-6-phosphogluconate  (cytosol)
   Genes: PFLCHA0_RS23445

15. 6-Phospho-D-gluconate:NADP+ 2-oxidoreductase (decarboxylating), EC 1.1.1.351, 1.1.1.44
   NADP + 6-Phospho-D-gluconate => NADPH + CO2 + D-Ribulose5-phosphate  (cytosol)
   Genes: PFLCHA0_RS15855

16. beta-D-Glucose-6-phosphate:NADP+ 1-oxoreductase, EC 1.1.1.49
   NADP + beta-D-Glucose 6-phosphate <=> NADPH + H+ + 6-phospho-D-glucono-1-5-lactone  (cytosol)
   Genes: PFLCHA0_RS15850 and PFLCHA0_RS23385

17. 6-Phospho-D-glucono-1,5-lactone lactonohydrolase, EC 3.1.1.31
   H2O + 6-phospho-D-glucono-1-5-lactone => H+ + 6-Phospho-D-gluconate  (cytosol)
   Genes: PFLCHA0_RS23380

Genes: PFLCHA0_RS20800, PFLCHA0_RS23375, PFLCHA0_RS29225, PFLCHA0_RS10785, PFLCHA0_RS23445, PFLCHA0_RS18050, PFLCHA0_RS27835, PFLCHA0_RS23380, PFLCHA0_RS10165, PFLCHA0_RS25565, PFLCHA0_RS15855, PFLCHA0_RS00280, PFLCHA0_RS00275, PFLCHA0_RS00285, PFLCHA0_RS11245, PFLCHA0_RS28620, PFLCHA0_RS23235, PFLCHA0_RS15850, PFLCHA0_RS23385

Subsystem: Pentose phosphate pathway